Propanoate metabolism in Nitrosospira lacus
Subsystem of KBase model GCF_000355765.4, a genome-scale metabolic model of Nitrosospira lacus. It holds 8 reactions and 7 genes.
The model file names no subsystems; reactions are grouped by the subsystem or pathway that their identifiers have in BiGG, VMH, KEGG or MetaCyc, so a group may be only a fragment of its pathway.

1. (2S,3R)-3-hydroxybutane-1,2,3-tricarboxylate pyruvate-lyase (succinate-forming), EC 4.1.3.30
   Methylisocitrate <-> Pyruvate + Succinate  (cytosol)
   Genes: EBAPG3_RS06420
   KEGG R00409

2. ATP:propanoate adenylyltransferase, EC 6.2.1.1, 6.2.1.17
   PPi + Propionyladenylate -> ATP + Propionate  (cytosol)
   Genes: EBAPG3_RS14430 and EBAPG3_RS12050
   KEGG R01354

3. Propanoate:CoA ligase (ADP-forming), EC 6.2.1.13
   ATP + CoA + Propionate <-> ADP + Phosphate + Propionyl-CoA  (cytosol)
   Genes: EBAPG3_RS14430 and EBAPG3_RS12050
   KEGG R00920

4. propanoyl-CoA:oxaloacetate C-propanoyltransferase (thioester-hydrolysing, 1-carboxyethyl-forming), EC 2.3.3.5, 4.1.3.31
   H2O + Oxaloacetate + Propionyl-CoA -> CoA + H+ + 2-Methylcitrate  (cytosol)
   Genes: EBAPG3_RS06425
   KEGG R00931

5. 2-Hydroxybutane-1,2,3-tricarboxylate hydro-lyase, EC 4.2.1.79
   2-Methylcitrate <-> H2O + cis-2-Methylaconitate  (cytosol)
   Genes: EBAPG3_RS06585
   KEGG R04424

6. (2S,3R)-3-Hydroxybutane-1,2,3-tricarboxylate hydro-lyase, EC 4.2.1.99
   Methylisocitrate <-> H2O + cis-2-Methylaconitate  (cytosol)
   Genes: EBAPG3_RS06605
   KEGG R04425

7. ATP:propanoate phosphotransferase, EC 2.7.2.1, 2.7.2.15
   ATP + Propionate <-> ADP + Propionyl phosphate  (cytosol)
   Genes: EBAPG3_RS12995
   KEGG R01353

8. Propionyladenylate:CoA propionyltransferase, EC 6.2.1.1, 6.2.1.17
   CoA + Propionyladenylate -> AMP + H+ + Propionyl-CoA  (cytosol)
   Genes: EBAPG3_RS14430 and EBAPG3_RS12050
   KEGG R00926

Genes: EBAPG3_RS06425, EBAPG3_RS06420, EBAPG3_RS14430, EBAPG3_RS12050, EBAPG3_RS06585, EBAPG3_RS12995, EBAPG3_RS06605